Cofactor and Prosthetic Group Biosynthesis in an organism or community that the file does not name
Subsystem of bin_57_operams (gzampieri/coco_paper), a genome-scale metabolic model of an organism or community that the file does not name. It holds 91 reactions and 70 genes.
The model file names no subsystems; reactions are grouped by the subsystem or pathway that their identifiers have in BiGG, VMH, KEGG or MetaCyc, so a group may be only a fragment of its pathway.

- Chorismate + L-Glutamine => 4-amino-4-deoxychorismate + L-Glutamate in the cytosol. 4-amino-4-deoxychorismate synthase (EC 2.6.1.85), encoded by bin_57_operams__7_67.
- 4-amino-4-deoxychorismate => 4-Aminobenzoate + H+ + Pyruvate in the cytosol. 4-aminobenzoate synthase (EC 4.1.3.38), no gene assigned.
- 4-Aminobenzoate + 6-hydroxymethyl-dihydropterin pyrophosphate => Dihydropteroate + Diphosphate in the cytosol. Dihydropteroate synthase (EC 2.5.1.15), encoded by bin_57_operams__11_6.
- ATP + Dihydropteroate + L-Glutamate => ADP + 7,8-Dihydrofolate + H+ + Phosphate in the cytosol. Dihydrofolate synthase (EC 6.3.2.17), encoded by bin_57_operams__3_109.
- 7,8-Dihydrofolate + H+ + Nicotinamide adenine dinucleotide phosphate - reduced <=> Nicotinamide adenine dinucleotide phosphate + 5,6,7,8-Tetrahydrofolate in the cytosol. Dihydrofolate reductase (EC 1.5.1.3), no gene assigned.
- Glyceraldehyde 3-phosphate + H+ + Pyruvate => CO2 + 1-deoxy-D-xylulose 5-phosphate in the cytosol. 1-deoxy-D-xylulose 5-phosphate synthase (EC 2.2.1.7), no gene assigned.
- ATP + L-Cysteine + 1-deoxy-D-xylulose 5-phosphate + L-Tyrosine => 4-Methyl-5-(2-phosphoethyl)-thiazole + L-Alanine + AMP + CO2 + H+ + H2O + Diphosphate + 4-Hydroxy-benzyl alcohol in the cytosol. Thiazole phosphate synthesis, encoded by bin_57_operams__3_16 or (bin_57_operams__23_6 and bin_57_operams__3_18).
- 2-Methyl-4-amino-5-hydroxymethylpyrimidine diphosphate + 4-Methyl-5-(2-phosphoethyl)-thiazole + H+ => Diphosphate + Thiamin monophosphate in the cytosol. Thiamine-phosphate diphosphorylase (EC 2.5.1.3), encoded by bin_57_operams__19_19 or bin_57_operams__9_82.
- ATP + Thiamin monophosphate => ADP + Thiamine diphosphate in the cytosol. Thiamine-phosphate kinase (EC 2.7.4.16), encoded by bin_57_operams__2_156 or bin_57_operams__3_44.
- ATP + L-Glutamate + TRNA (Glu) => AMP + L-Glutamyl-tRNA(Glu) + Diphosphate in the cytosol. Glutamyl-tRNA synthetase (EC 6.1.1.24), encoded by bin_57_operams__6_1.
- L-Glutamyl-tRNA(Glu) + H+ + Nicotinamide adenine dinucleotide phosphate - reduced => L-Glutamate 1-semialdehyde + Nicotinamide adenine dinucleotide phosphate + TRNA (Glu) in the cytosol. Glutamyl-tRNA reductase (EC 1.2.1.70), encoded by bin_57_operams__1_108.
- L-Glutamate 1-semialdehyde <=> 5-Amino-4-oxopentanoate in the cytosol. Glutamate-1-semialdehyde aminotransferase (EC 5.4.3.8), encoded by bin_57_operams__1_106.
- 2 5-Amino-4-oxopentanoate => H+ + 2 H2O + Porphobilinogen in the cytosol. Porphobilinogen synthase (EC 4.2.1.24), encoded by bin_57_operams__1_107.
- H2O + 4 Porphobilinogen => Hydroxymethylbilane + 4 Ammonium in the cytosol. Hydroxymethylbilane synthase (EC 4.3.1.8), encoded by bin_57_operams__1_105.
- Hydroxymethylbilane => H2O + Uroporphyrinogen III in the cytosol. Uroporphyrinogen-III synthase (EC 4.2.1.75), no gene assigned.
- 2 S-Adenosyl-L-methionine + Uroporphyrinogen III => 2 S-Adenosyl-L-homocysteine + Dihydrosirohydrochlorin + H+ in the cytosol. Uroporphyrinogen methyltransferase (EC 2.1.1.107), encoded by bin_57_operams__1_104 and bin_57_operams__1_109.
- Dihydrosirohydrochlorin + Nicotinamide adenine dinucleotide => H+ + Nicotinamide adenine dinucleotide - reduced + Sirohydrochlorin in the cytosol. Sirohydrochlorin dehydrogenase (NAD) (EC 1.3.1.76), encoded by bin_57_operams__1_104 and bin_57_operams__1_109.
- Fe2+ + Sirohydrochlorin => 3 H+ + Siroheme in the cytosol. Sirohydrochlorin ferrochelatase (EC 4.99.1.4), encoded by bin_57_operams__1_104 and bin_57_operams__1_109.
- 2-Demethylmenaquinone 8 + S-Adenosyl-L-methionine => S-Adenosyl-L-homocysteine + H+ + Menaquinone 8 in the cytosol. S-adenosylmethione:2-demethylmenaquinone methyltransferase, encoded by bin_57_operams__10_84.
- L-Aspartate + H+ => Beta-Alanine + CO2 in the cytosol. Aspartate 1-decarboxylase (EC 4.1.1.15), encoded by bin_57_operams__11_19.
- Beta-Alanine + ATP + (R)-Pantoate => AMP + H+ + (R)-Pantothenate + Diphosphate in the cytosol. Pantothenate synthase (EC 6.3.2.1), encoded by bin_57_operams__9_86.
- ATP + (R)-Pantothenate => D-4'-Phosphopantothenate + ADP + H+ in the cytosol. Pantothenate kinase (EC 2.7.1.33), encoded by bin_57_operams__9_87.
- D-4'-Phosphopantothenate + CTP + L-Cysteine => N-((R)-4-Phosphopantothenoyl)-L-cysteine + CMP + H+ + Diphosphate in the cytosol. Phosphopantothenate-cysteine ligase (EC 6.3.2.5), encoded by bin_57_operams__9_88.
- N-((R)-4-Phosphopantothenoyl)-L-cysteine + H+ => CO2 + Pantetheine 4'-phosphate in the cytosol. Phosphopantothenoylcysteine decarboxylase (EC 4.1.1.36), encoded by bin_57_operams__9_88.
- ATP + H+ + Pantetheine 4'-phosphate => Dephospho-CoA + Diphosphate in the cytosol. Pantetheine-phosphate adenylyltransferase (EC 2.7.7.3), encoded by bin_57_operams__13_26.
- ATP + Dephospho-CoA => ADP + Coenzyme A + H+ in the cytosol. Dephospho-CoA kinase (EC 2.7.1.24), encoded by bin_57_operams__9_42.
- L-Aspartate + O2 => H+ + Hydrogen peroxide + Iminoaspartate in the cytosol. L-aspartate oxidase (EC 1.4.3.16), no gene assigned.
- Dihydroxyacetone phosphate + Iminoaspartate => 2 H2O + Phosphate + Quinolinate in the cytosol. Quinolinate synthase (EC 2.5.1.72), encoded by bin_57_operams__23_9 or bin_57_operams__2_141.
- 2 H+ + 5-Phospho-alpha-D-ribose 1-diphosphate + Quinolinate => CO2 + Nicotinate D-ribonucleotide + Diphosphate in the cytosol. Nicotinate-nucleotide diphosphorylase (carboxylating) (EC 2.4.2.19), encoded by bin_57_operams__2_142.
- Dethiobiotin + 2 Sulfur <=> Biotin + Hydrogen sulfide in the cytosol. Biotin synthase (EC 2.8.1.6), no gene assigned.
- GTP + H2O => Cyclic pyranopterin monophosphate + Diphosphate in the cytosol. Cyclic pyranopterin monophosphate synthase (EC 4.1.99.18), encoded by (bin_57_operams__12_35 and bin_57_operams__13_35) or (bin_57_operams__13_35 and bin_57_operams__1_126).
- Cyclic pyranopterin monophosphate + Cu2+ + 2 MoaD Protein with thiocarboxylate => 5 H+ + 2 MoaD Protein with carboxylate + Molybdopterin in the cytosol. Molybdopterin synthase, encoded by bin_57_operams__29_10 or (bin_57_operams__29_10 and bin_57_operams__3_19).
- ATP + H+ + MoaD Protein with carboxylate => MoaD Protein with bound AMP + Diphosphate in the cytosol. Molybdopterin synthase sulfurylase, no gene assigned.
- IscS with bound sulfur + MoaD Protein with bound AMP + Nicotinamide adenine dinucleotide - reduced => AMP + IscS sulfur acceptor protein + MoaD Protein with thiocarboxylate + Nicotinamide adenine dinucleotide in the cytosol. MoaD sulfuration (nadh, assumed), encoded by bin_57_operams__3_16 or (bin_57_operams__3_16 and bin_57_operams__3_19).
- L-Cysteine + IscS sulfur acceptor protein => L-Alanine + IscS with bound sulfur in the cytosol. ISC Cysteine desulfuration, encoded by bin_57_operams__3_16.
- [2Fe-1S] desulfurated iron-sulfur cluster + IscS with bound sulfur + IscU scaffold protein => 4 H+ + IscS sulfur acceptor protein + IscU with bound [2Fe-2S] cluster in the cytosol. ISC [2Fe-2S] regeneration, encoded by (bin_57_operams__14_42 and bin_57_operams__3_16) or (bin_57_operams__3_16 and bin_57_operams__3_17).
- Flavin adenine dinucleotide reduced + 2 Fe2+ + 2 IscS with bound sulfur + IscU with bound [2Fe-2S] cluster => Flavin adenine dinucleotide oxidized + 6 H+ + 2 IscS sulfur acceptor protein + IscU with two bound [2Fe-2S] clusters in the cytosol. ISC [2Fe-2S] Synthesis II, encoded by (bin_57_operams__14_42 and bin_57_operams__3_16) or (bin_57_operams__3_16 and bin_57_operams__3_17).
- Flavin adenine dinucleotide reduced + 2 H+ + IscU with two bound [2Fe-2S] clusters => Flavin adenine dinucleotide oxidized + IscU with bound [4Fe-4S] cluster in the cytosol. ISC [4Fe-4S] Reduction, encoded by bin_57_operams__14_42 or (bin_57_operams__3_16 and bin_57_operams__3_17).
- 4 H+ + IscU with bound [4Fe-4S] cluster => [4Fe-4S] iron-sulfur cluster + IscU scaffold protein in the cytosol. ISC [4Fe-4S] Transfer, encoded by bin_57_operams__14_42 or (bin_57_operams__3_16 and bin_57_operams__3_17).
- [4Fe-4S] iron-sulfur cluster + 2 S-Adenosyl-L-methionine + H+ + Nicotinamide adenine dinucleotide + Octanoate (protein bound) => [2Fe-2S] iron-sulfur cluster + 2 5'-Deoxyadenosine + 2 Fe2+ + Lipoate (protein bound) + 2 L-Methionine + Nicotinamide adenine dinucleotide - reduced in the cytosol. Lipoate synthase, no gene assigned.
- [2Fe-2S] iron-sulfur cluster + S-Adenosyl-L-methionine + Dethiobiotin => [2Fe-1S] desulfurated iron-sulfur cluster + Biotin + 5'-Deoxyadenosine + H+ + L-Methionine in the cytosol. Biotin synthase, no gene assigned.
- [2Fe-1S] desulfurated iron-sulfur cluster + ATP + H2O + SufBCD scaffold complex + SufSE with bound sulfur => ADP + 5 H+ + Phosphate + SufBCD with bound [2Fe-2S] cluster + SufSE sulfur acceptor complex in the cytosol. SUF [2Fe-2S] regeneration, encoded by (bin_57_operams__4_117 and bin_57_operams__4_118) or (bin_57_operams__4_118 and bin_57_operams__6_124) or (bin_57_operams__1_46 and bin_57_operams__4_117 and bin_57_operams__4_118).
- ATP + Flavin adenine dinucleotide reduced + 2 Fe2+ + H2O + SufBCD with bound [2Fe-2S] cluster + 2 SufSE with bound sulfur => ADP + Flavin adenine dinucleotide oxidized + 7 H+ + Phosphate + SufBCD with two bound [2Fe-2S] clusters + 2 SufSE sulfur acceptor complex in the cytosol. SUF [2Fe-2S] Synthesis II, encoded by (bin_57_operams__4_117 and bin_57_operams__4_118) or (bin_57_operams__4_118 and bin_57_operams__6_124) or (bin_57_operams__1_46 and bin_57_operams__4_117 and bin_57_operams__4_118).
- Flavin adenine dinucleotide reduced + 2 H+ + SufBCD with two bound [2Fe-2S] clusters => Flavin adenine dinucleotide oxidized + SufBCD with bound [4Fe-4S] cluster in the cytosol. SUF [4Fe-4S] Reduction, encoded by bin_57_operams__4_118 or (bin_57_operams__4_117 and bin_57_operams__4_118).
- 4 H+ + SufBCD with bound [4Fe-4S] cluster => [4Fe-4S] iron-sulfur cluster + SufBCD scaffold complex in the cytosol. SUF [4Fe-4S] Transfer, encoded by bin_57_operams__4_117 and bin_57_operams__4_118.
- L-Cysteine + SufSE sulfur acceptor complex => L-Alanine + SufSE with bound sulfur in the cytosol. SUF Cysteine desulfuration, encoded by bin_57_operams__1_46 or bin_57_operams__6_124.
- 4 H+ + SufBCD with bound [2Fe-2S] cluster => [2Fe-2S] iron-sulfur cluster + SufBCD scaffold complex in the cytosol. SUF [2Fe-2S] Transfer, encoded by bin_57_operams__4_117 and bin_57_operams__4_118.
- 5'-Deoxyadenosine + H2O => 5'-deoxyribose + Adenine in the cytosol. 5'-deoxyadenosine nuclosidase, no gene assigned.
- 4 H+ + IscU with bound [2Fe-2S] cluster => [2Fe-2S] iron-sulfur cluster + IscU scaffold protein in the cytosol. ISC [2Fe-2S] Transfer, encoded by bin_57_operams__14_42 or (bin_57_operams__3_16 and bin_57_operams__3_17).
- ATP + H+ + Molybdopterin => Adenylated molybdopterin + Diphosphate in the cytosol. Molybdopterin adenylyltransferase (EC 2.7.7.75), encoded by bin_57_operams__7_18.
- Molybdenum cofactor + Adenylated molybdopterin => AMP + Bis-molybdenum cofactor + Cu2+ in the cytosol. Bis-molybdenum cofactor synthase, encoded by bin_57_operams__15_41 or bin_57_operams__3_183.
- Bis-molybdenum cofactor + GTP + H+ => Bis-molybdopterin mono-guanine dinucleotide + Diphosphate in the cytosol. Bis-molybdopterin guanine dinucleotide synthase (single GDP), encoded by bin_57_operams__2_91 or bin_57_operams__3_12.
- Bis-molybdopterin mono-guanine dinucleotide + GTP + H+ => Bis-molybdopterin guanine dinucleotide + Diphosphate in the cytosol. Bis-molybdopterin guanine dinucleotide synthase, encoded by bin_57_operams__2_91 or bin_57_operams__3_12.
- 2 H+ + Molybdate + Adenylated molybdopterin => AMP + Cu2+ + H2O + Molybdenum cofactor in the cytosol. Molybdenum cofactor synthase, encoded by bin_57_operams__15_41 or bin_57_operams__3_183.
- D-Ribulose 5-phosphate => 3,4-dihydroxy-2-butanone 4-phosphate + Formate + H+ in the cytosol. 3,4-Dihydroxy-2-butanone-4-phosphate synthase (EC 4.1.99.12), encoded by bin_57_operams__17_16.
- 4-(1-D-Ribitylamino)-5-aminouracil + 3,4-dihydroxy-2-butanone 4-phosphate => 6,7-Dimethyl-8-(1-D-ribityl)lumazine + 2 H2O + Phosphate in the cytosol. Riboflavin synthase (EC 2.5.1.78), encoded by bin_57_operams__7_52 and bin_57_operams__7_53.
- 2 6,7-Dimethyl-8-(1-D-ribityl)lumazine => 4-(1-D-Ribitylamino)-5-aminouracil + Riboflavin in the cytosol. Riboflavin synthase (EC 2.5.1.9), encoded by bin_57_operams__7_52 and bin_57_operams__7_53.
- ATP + Riboflavin => ADP + FMN + H+ in the cytosol. Riboflavin kinase (EC 2.7.1.26), no gene assigned.
- ATP + FMN + H+ => Flavin adenine dinucleotide oxidized + Diphosphate in the cytosol. FMN adenylyltransferase (EC 2.7.7.2), no gene assigned.
- Dimethylallyl diphosphate + Isopentenyl diphosphate => Geranyl diphosphate + Diphosphate in the cytosol. Dimethylallyltranstransferase (EC 2.5.1.1), encoded by bin_57_operams__4_161 or bin_57_operams__6_2.
- Geranyl diphosphate + Isopentenyl diphosphate => Farnesyl diphosphate + Diphosphate in the cytosol. Geranyltranstransferase (EC 2.5.1.10), encoded by bin_57_operams__4_161 or bin_57_operams__6_2 or bin_57_operams__6_30 or bin_57_operams__6_31.
- Farnesyl diphosphate + 5 Isopentenyl diphosphate => All-trans-Octaprenyl diphosphate + 5 Diphosphate in the cytosol. Octaprenyl pyrophosphate synthase (EC 2.5.1.90), no gene assigned.
- 1,4-Dihydroxy-2-naphthoate + H+ + All-trans-Octaprenyl diphosphate => 2-Demethylmenaquinol 8 + CO2 + Diphosphate in the cytosol. 1,4-dihydroxy-2-naphthoate octaprenyltransferase (EC 2.5.1.74), encoded by bin_57_operams__14_38 or bin_57_operams__7_123.
- 2-Demethylmenaquinol 8 + S-Adenosyl-L-methionine => S-Adenosyl-L-homocysteine + H+ + Menaquinol 8 in the cytosol. S-adenosylmethione:2-demthylmenaquinole methyltransferase (menaquinone 8) (EC 2.1.1.163), encoded by bin_57_operams__10_84.
- 4-Hydroxybenzoate + All-trans-Octaprenyl diphosphate => 3-Octaprenyl-4-hydroxybenzoate + Diphosphate in the cytosol. Hydroxybenzoate octaprenyltransferase (EC 2.5.1.39), no gene assigned.
- 3-Octaprenyl-4-hydroxybenzoate + H+ => 2-Octaprenylphenol + CO2 in the cytosol. Octaprenyl-hydroxybenzoate decarboxylase (EC 4.1.1.98), encoded by bin_57_operams__14_37 or bin_57_operams__14_38 or (bin_57_operams__14_37 and bin_57_operams__14_38).
- 2-Octaprenylphenol + 0.5 O2 => 2-Octaprenyl-6-hydroxyphenol in the cytosol. 2-Octaprenylphenol hydroxylase, encoded by bin_57_operams__11_14.
- Oxidized glutathione + H+ + Nicotinamide adenine dinucleotide phosphate - reduced <=> 2 Reduced glutathione + Nicotinamide adenine dinucleotide phosphate in the cytosol. Glutathione oxidoreductase (EC 1.8.1.7), encoded by bin_57_operams__16_57 or bin_57_operams__3_60.
- GTP + H2O => 2-Amino-4-hydroxy-6-(erythro-1,2,3-trihydroxypropyl)dihydropteridine triphosphate + Formate + H+ in the cytosol. GTP cyclohydrolase I (EC 3.5.4.16), encoded by bin_57_operams__4_173.
- 2-Amino-4-hydroxy-6-(erythro-1,2,3-trihydroxypropyl)dihydropteridine triphosphate + H2O => Dihydroneopterin monophosphate + H+ + Diphosphate in the cytosol. Dihydroneopterin triphosphate pyrophosphatase (EC 3.6.1.67), encoded by bin_57_operams__13_67 or bin_57_operams__28_60 or bin_57_operams__4_132.
- Dihydroneopterin monophosphate + H2O => Dihydroneopterin + Phosphate in the cytosol. Dihydroneopterin monophosphate dephosphorylase (EC 3.6.1.-), encoded by bin_57_operams__13_67 or bin_57_operams__28_60.
- Dihydroneopterin <=> 6-hydroxymethyl dihydropterin + Glycolaldehyde in the cytosol. Dihydroneopterin aldolase reversible (EC 4.1.2.25), no gene assigned.
- 6-hydroxymethyl dihydropterin + ATP => 6-hydroxymethyl-dihydropterin pyrophosphate + AMP + H+ in the cytosol. 6-hydroxymethyl-dihydropterin pyrophosphokinase (EC 2.7.6.3), no gene assigned.
- 4-Methyl-5-(2-hydroxyethyl)-thiazole + ATP => 4-Methyl-5-(2-phosphoethyl)-thiazole + ADP + H+ in the cytosol. Hydroxyethylthiazole kinase (EC 2.7.1.50), encoded by bin_57_operams__19_20.
- 4-Amino-5-hydroxymethyl-2-methylpyrimidine + ATP => 4-Amino-2-methyl-5-phosphomethylpyrimidine + ADP + H+ in the cytosol. Hydroxymethylpyrimidine kinase (ATP) (EC 2.7.1.49), encoded by bin_57_operams__9_82.
- 4-Amino-2-methyl-5-phosphomethylpyrimidine + ATP => 2-Methyl-4-amino-5-hydroxymethylpyrimidine diphosphate + ADP in the cytosol. Phosphomethylpyrimidine kinase (EC 2.7.4.7), encoded by bin_57_operams__9_82.
- 2-Methyl-4-amino-5-hydroxymethylpyrimidine diphosphate + H2O => 4-Amino-2-methyl-5-phosphomethylpyrimidine + H+ + Phosphate in the cytosol. 2-Methyl-4-amino-5-hydroxymethylpyrimidine diphosphatase, encoded by bin_57_operams__28_84.
- 3-Methyl-2-oxobutanoate + H2O + 5,10-Methylenetetrahydrofolate => 2-Dehydropantoate + 5,6,7,8-Tetrahydrofolate in the cytosol. 3-methyl-2-oxobutanoate hydroxymethyltransferase (EC 2.1.2.11), no gene assigned.
- 2-Dehydropantoate + H+ + Nicotinamide adenine dinucleotide phosphate - reduced => Nicotinamide adenine dinucleotide phosphate + (R)-Pantoate in the cytosol. 2-dehydropantoate 2-reductase (EC 1.1.1.169), encoded by bin_57_operams__2_116 or bin_57_operams__4_174.
- H2O + Nicotinamide adenine dinucleotide => AMP + 2 H+ + NMN in the cytosol. NAD diphosphatase (EC 3.6.1.9), encoded by bin_57_operams__8_93.
- ATP + H+ + NMN => Nicotinamide adenine dinucleotide + Diphosphate in the cytosol. Nicotinamide-nucleotide adenylyltransferase (EC 2.7.7.18), encoded by bin_57_operams__6_93.
- ATP + Nicotinamide adenine dinucleotide => ADP + H+ + Nicotinamide adenine dinucleotide phosphate in the cytosol. NAD kinase (EC 2.7.1.23), encoded by bin_57_operams__1_119.
- ATP + Deamino-NAD+ + Ammonium => AMP + H+ + Nicotinamide adenine dinucleotide + Diphosphate in the cytosol. NAD synthase (nh3) (EC 6.3.1.5), encoded by bin_57_operams__13_63.
- H2O + NMN => Phosphate + N Ribosylnicotinamide C11H15N2O5 in the extracellular space. Nmn hydrolysis (EC 3.1.3.5), encoded by bin_57_operams__4_135.
- O-Succinylbenzoyl-CoA => Coenzyme A + 1,4-Dihydroxy-2-naphthoate in the cytosol. Naphthoate synthase (EC 4.1.3.36), no gene assigned.
- ATP + H+ + Octanoate (n-C8:0) => AMP + Octanoate (protein bound) + Diphosphate in the cytosol. Octanoate non-lipoylated apo domain ligase, no gene assigned.
- 5-Amino-6-(5'-phosphoribitylamino)uracil + H2O => 4-(1-D-Ribitylamino)-5-aminouracil + Phosphate in the cytosol. Pyrimidine phosphatase (EC 3.1.3.-), no gene assigned.
- ATP + N Ribosylnicotinamide C11H15N2O5 => ADP + H+ + NMN in the cytosol. Ribosylnicotinamide kinase (EC 2.7.1.22), no gene assigned.
- Chorismate => 4-Hydroxybenzoate + Pyruvate in the cytosol. Chorismate pyruvate lyase (EC 4.1.3.40), no gene assigned.
- D-Alanine + Pyridoxal 5'-phosphate => Pyridoxamine 5'-phosphate + Pyruvate in the cytosol. D-alanine transaminase, no gene assigned.
- H2O + O2 + Pyridoxamine 5'-phosphate => Hydrogen peroxide + Ammonium + Pyridoxal 5'-phosphate in the cytosol. Pyridoxamine 5'-phosphate oxidase (EC 1.4.3.5), encoded by bin_57_operams__13_34.

Genes: bin_57_operams__28_84, bin_57_operams__7_67, bin_57_operams__10_84, bin_57_operams__11_19, bin_57_operams__15_41, bin_57_operams__3_183, bin_57_operams__2_91, bin_57_operams__3_12, bin_57_operams__12_35, bin_57_operams__13_35, bin_57_operams__1_126, bin_57_operams__17_16, bin_57_operams__3_109, bin_57_operams__14_38, bin_57_operams__7_123, bin_57_operams__11_6, bin_57_operams__4_161, bin_57_operams__6_2, bin_57_operams__13_67, bin_57_operams__28_60, bin_57_operams__4_132, bin_57_operams__9_42, bin_57_operams__2_116, bin_57_operams__4_174, bin_57_operams__1_106, bin_57_operams__1_108, bin_57_operams__6_1, bin_57_operams__6_30, bin_57_operams__6_31, bin_57_operams__16_57, bin_57_operams__3_60, bin_57_operams__4_173, bin_57_operams__19_20, bin_57_operams__1_105, bin_57_operams__9_82, bin_57_operams__14_42, bin_57_operams__3_16, bin_57_operams__3_17, bin_57_operams__3_19, bin_57_operams__7_18, bin_57_operams__29_10, bin_57_operams__8_93, bin_57_operams__1_119, bin_57_operams__13_63, bin_57_operams__6_93, bin_57_operams__4_135, bin_57_operams__2_142, bin_57_operams__14_37, bin_57_operams__11_14, bin_57_operams__9_86, bin_57_operams__9_87, bin_57_operams__1_107, bin_57_operams__9_88, bin_57_operams__13_26, bin_57_operams__13_34, bin_57_operams__23_9, bin_57_operams__2_141, bin_57_operams__7_52, bin_57_operams__7_53, bin_57_operams__4_117, bin_57_operams__4_118, bin_57_operams__6_124, bin_57_operams__1_46, bin_57_operams__1_104, bin_57_operams__1_109, bin_57_operams__23_6, bin_57_operams__3_18, bin_57_operams__2_156, bin_57_operams__3_44, bin_57_operams__19_19